v4.1.2 (JBiaggi/GECKO): Pantothenate and CoA biosynthesis
Organism: Yarrowia lipolytica
34 reactions and 17 genes.

- 0.169605 prot_Q6CDI5 [cytoplasm] + 2-oxobutanoate [mitochondrion] + H+ [mitochondrion] + pyruvate [mitochondrion] => (S)-2-acetyl-2-hydroxybutanoate [mitochondrion] + carbon dioxide [mitochondrion]. 2-aceto-2-hydroxybutanoate synthase (EC 2.2.1.6), encoded by YALI0C00253g. PMID 8972574. Reaction included due to orthology and bidirectional BLAST with S. cerevisiae gene, added by getModelFromHomology, manual curated grRules
- 0.156662 prot_Q6CAF8 [cytoplasm] + (S)-2-acetyl-2-hydroxybutanoate [mitochondrion] + H+ [mitochondrion] + NADPH [mitochondrion] => (2R,3R)-2,3-dihydroxy-3-methylpentanoate [mitochondrion] + NADP(+) [mitochondrion]. ketol-acid reductoisomerase (2-aceto-2-hydroxybutanoate) (EC 1.1.1.86), encoded by YALI0D03135g. PMID 3027658. Reaction included due to orthology and bidirectional BLAST with S. cerevisiae gene, added by getModelFromHomology
- 0.224285 prot_Q6CAY2 [cytoplasm] + (2R,3R)-2,3-dihydroxy-3-methylpentanoate [mitochondrion] => (S)-3-methyl-2-oxopentanoate [mitochondrion] + H2O [mitochondrion]. dihydroxy-acid dehydratase (2,3-dihydroxy-3-methylpentanoate) (EC 4.2.1.9), encoded by YALI0C23408g. PMID 14576278. Reaction included due to orthology and bidirectional BLAST with S. cerevisiae gene, added by getModelFromHomology
- 0.0110036 prot_Q6CAN4 [cytoplasm] + (S)-3-methyl-2-oxopentanoate [mitochondrion] + L-glutamate [mitochondrion] => 2-oxoglutarate [mitochondrion] + L-isoleucine [mitochondrion]. isoleucine transaminase (reversible) (EC 2.6.1.42), encoded by YALI0D01265g. PMID 8798704. Reaction included due to orthology and bidirectional BLAST with S. cerevisiae gene, added by getModelFromHomology
- 0.0110036 prot_Q6CAN4 [cytoplasm] + 2-oxoglutarate [mitochondrion] + L-isoleucine [mitochondrion] => (S)-3-methyl-2-oxopentanoate [mitochondrion] + L-glutamate [mitochondrion]. isoleucine transaminase (EC 2.6.1.42), encoded by YALI0D01265g. PMID 8798704. Reaction included due to orthology and bidirectional BLAST with S. cerevisiae gene, added by getModelFromHomology
- 0.0110036 prot_Q6CAN4 [cytoplasm] + 4-methyl-2-oxopentanoate [mitochondrion] + L-glutamate [mitochondrion] => 2-oxoglutarate [mitochondrion] + L-leucine [mitochondrion]. leucine transaminase (reversible) (EC 2.6.1.42), encoded by YALI0D01265g. PMID 8798704. Reaction included due to orthology and bidirectional BLAST with S. cerevisiae gene, added by getModelFromHomology
- 0.0131725 prot_Q6CAN4 [cytoplasm] + 2-oxoglutarate [mitochondrion] + L-leucine [mitochondrion] => 4-methyl-2-oxopentanoate [mitochondrion] + L-glutamate [mitochondrion]. leucine transaminase (EC 2.6.1.42), encoded by YALI0D01265g. PMID 8798704. Reaction included due to orthology and bidirectional BLAST with S. cerevisiae gene, added by getModelFromHomology
- 0.0110036 prot_Q6CAN4 [cytoplasm] + 3-methyl-2-oxobutanoate [mitochondrion] + L-glutamate [mitochondrion] => 2-oxoglutarate [mitochondrion] + L-valine [mitochondrion]. valine transaminase, mitochondiral (reversible) (EC 2.6.1.42), encoded by YALI0D01265g. PMID 9748245. Reaction included due to orthology and bidirectional BLAST with S. cerevisiae gene, added by getModelFromHomology
- 0.0095703 prot_Q6CAN4 [cytoplasm] + 2-oxoglutarate [mitochondrion] + L-valine [mitochondrion] => 3-methyl-2-oxobutanoate [mitochondrion] + L-glutamate [mitochondrion]. valine transaminase, mitochondiral (EC 2.6.1.42), encoded by YALI0D01265g. PMID 9748245. Reaction included due to orthology and bidirectional BLAST with S. cerevisiae gene, added by getModelFromHomology
- 11.9778 prot_Q6CE35 [cytoplasm] + 3-methyl-2-oxobutanoate [mitochondrion] + 5,10-methylenetetrahydrofolate [mitochondrion] + H2O [mitochondrion] => 2-dehydropantoate [mitochondrion] + THF [mitochondrion]. 3-methyl-2-oxobutanoate hydroxymethyltransferase (EC 2.1.2.11), encoded by YALI0B18898g. Reaction included due to orthology and bidirectional BLAST with S. cerevisiae gene, added by getModelFromHomology
- 0.0731221 prot_Q6CCG2 [cytoplasm] + 0.169605 prot_Q6CDI5 [cytoplasm] + 2-oxobutanoate [mitochondrion] + H+ [mitochondrion] + pyruvate [mitochondrion] => (S)-2-acetyl-2-hydroxybutanoate [mitochondrion] + carbon dioxide [mitochondrion]. 2-aceto-2-hydroxybutanoate synthase (EC 2.2.1.6), encoded by YALI0C09636g and YALI0C00253g. PMID 8972574. Reaction included due to orthology and bidirectional BLAST with S. cerevisiae gene, added by getModelFromHomology, manual curated grRules
- 0.440622 prot_Q6C0X8 + 2-dehydropantoate + H+ + NADPH => (R)-pantoate + NADP(+) in the cytoplasm. 2-dehydropantoate 2-reductase (EC 1.1.1.169), encoded by YALI0F20900g. Reaction curated in iYali4.0
- 3.08897 prot_Q6CFK9 + (R)-pantoate + ATP + beta-alanine => (R)-pantothenate + AMP + diphosphate + H+ in the cytoplasm. pantothenate synthase (EC 6.3.2.1), encoded by YALI0B06006g. Reaction included due to orthology and bidirectional BLAST with S. cerevisiae gene, added by getModelFromHomology
- 6.87579 prot_Q6C7T7 + (R)-pantothenate + ATP => (R)-4'-phosphopantothenic acid + ADP + H+ in the cytoplasm. pantothenate kinase (EC 2.7.1.33), encoded by YALI0D25476g. Reaction included due to orthology and bidirectional BLAST with S. cerevisiae gene, added by getModelFromHomology
- 3.66178 prot_Q6CCS2 + (R)-4'-phosphopantothenic acid + CTP + L-cysteine => CMP + diphosphate + H+ + N-[(R)-4-phosphonopantothenoyl]-L-cysteine in the cytoplasm. phosphopantothenate-cysteine ligase (EC 6.3.2.5), encoded by YALI0C06996g. Reaction included due to bidirectional BLAST with S. cerevisiae gene, added by getModelFromHomology
- 4.30163 prot_Q6C6T7 + 5.25402 prot_Q6CCV1 + H+ + N-[(R)-4-phosphonopantothenoyl]-L-cysteine => carbon dioxide + pantetheine 4'-phosphate in the cytoplasm. phosphopantothenoylcysteine decarboxylase (EC 4.1.1.36), encoded by YALI0E06413g and YALI0C06281g. Reaction included due to orthology and bidirectional BLAST with S. cerevisiae gene, added by getModelFromHomology, manual curated grRules
- 2.32783 prot_Q6C8I1 + ATP + H+ + pantetheine 4'-phosphate => 3'-dephospho-CoA + diphosphate in the cytoplasm. pantetheine-phosphate adenylyltransferase (EC 2.7.7.3), encoded by YALI0D19426g. PMID 19266201. Reaction included due to orthology with S. cerevisiae gene, added by getModelFromHomology
- 4.30163 prot_Q6C6T7 + H+ + N-[(R)-4-phosphonopantothenoyl]-L-cysteine => carbon dioxide + pantetheine 4'-phosphate in the cytoplasm. phosphopantothenoylcysteine decarboxylase (EC 4.1.1.36), encoded by YALI0E06413g. Reaction included due to orthology and bidirectional BLAST with S. cerevisiae gene, added by getModelFromHomology, manual curated grRules
- 0.00919498 prot_Q6C120 + (2S)-2-isopropyl-3-oxosuccinate + H+ => 4-methyl-2-oxopentanoate + carbon dioxide in the cytoplasm. 2-oxo-4-methyl-3-carboxypentanoate decarboxylation (EC 2.6.1.42), encoded by YALI0F19910g. Reaction included due to orthology and bidirectional BLAST with S. cerevisiae gene, added by getModelFromHomology
- 0.0105721 prot_Q6C120 + 4-methyl-2-oxopentanoate + L-glutamate => 2-oxoglutarate + L-leucine in the cytoplasm. leucine transaminase (reversible) (EC 2.6.1.42), encoded by YALI0F19910g. PMID 9748245. Reaction included due to orthology and bidirectional BLAST with S. cerevisiae gene, added by getModelFromHomology
- 0.0105721 prot_Q6C120 + 2-oxoglutarate + L-isoleucine => (S)-3-methyl-2-oxopentanoate + L-glutamate in the cytoplasm. isoleucine transaminase (EC 2.6.1.42), encoded by YALI0F19910g. PMID 8798704. Reaction included due to orthology and bidirectional BLAST with S. cerevisiae gene, added by getModelFromHomology
- 0.0105721 prot_Q6C120 + (S)-3-methyl-2-oxopentanoate + L-glutamate => 2-oxoglutarate + L-isoleucine in the cytoplasm. isoleucine transaminase (reversible) (EC 2.6.1.42), encoded by YALI0F19910g. PMID 8798704. Reaction included due to orthology and bidirectional BLAST with S. cerevisiae gene, added by getModelFromHomology
- 0.0126559 prot_Q6C120 + 2-oxoglutarate + L-leucine => 4-methyl-2-oxopentanoate + L-glutamate in the cytoplasm. leucine transaminase (EC 2.6.1.42), encoded by YALI0F19910g. PMID 9748245. Reaction included due to orthology and bidirectional BLAST with S. cerevisiae gene, added by getModelFromHomology
- 0.0105721 prot_Q6C120 + 3-methyl-2-oxobutanoate + L-glutamate => 2-oxoglutarate + L-valine in the cytoplasm. valine transaminase (reversible) (EC 2.6.1.42), encoded by YALI0F19910g. PMID 9748245. Reaction included due to orthology and bidirectional BLAST with S. cerevisiae gene, added by getModelFromHomology
- 0.00919498 prot_Q6C120 + 2-oxoglutarate + L-valine => 3-methyl-2-oxobutanoate + L-glutamate in the cytoplasm. valine transaminase (EC 2.6.1.42), encoded by YALI0F19910g. PMID 9748245. Reaction included due to orthology and bidirectional BLAST with S. cerevisiae gene, added by getModelFromHomology
- 0.0095703 prot_Q6CAN4 [cytoplasm] + (2S)-2-isopropyl-3-oxosuccinate [mitochondrion] + H+ [mitochondrion] => 4-methyl-2-oxopentanoate [mitochondrion] + carbon dioxide [mitochondrion]. 2-oxo-4-methyl-3-carboxypentanoate decarboxylation (EC 2.6.1.42), encoded by YALI0D01265g. Reaction included due to orthology and bidirectional BLAST with S. cerevisiae gene, added by getModelFromHomology
- 0.169605 prot_Q6CDI5 [cytoplasm] + H+ [mitochondrion] + 2 pyruvate [mitochondrion] => 2-acetyllactic acid [mitochondrion] + carbon dioxide [mitochondrion]. acetolactate synthase (EC 2.2.1.6), encoded by YALI0C00253g. PMID 8972574. Reaction included due to orthology and bidirectional BLAST with S. cerevisiae gene, added by getModelFromHomology, manual curated grRules
- 0.156662 prot_Q6CAF8 [cytoplasm] + 2-acetyllactic acid [mitochondrion] + H+ [mitochondrion] + NADPH [mitochondrion] => (R)-2,3-dihydroxy-3-methylbutanoate [mitochondrion] + NADP(+) [mitochondrion]. acetohydroxy acid isomeroreductase (EC 1.1.1.86), encoded by YALI0D03135g. PMID 8972574. Reaction included due to orthology and bidirectional BLAST with S. cerevisiae gene, added by getModelFromHomology
- 0.224285 prot_Q6CAY2 [cytoplasm] + (R)-2,3-dihydroxy-3-methylbutanoate [mitochondrion] => 3-methyl-2-oxobutanoate [mitochondrion] + H2O [mitochondrion]. dihydroxy-acid dehydratase (2,3-dihydroxy-3-methylbutanoate) (EC 4.2.1.9), encoded by YALI0C23408g. PMID 14576278. Reaction included due to orthology and bidirectional BLAST with S. cerevisiae gene, added by getModelFromHomology
- 0.0731221 prot_Q6CCG2 [cytoplasm] + 0.169605 prot_Q6CDI5 [cytoplasm] + H+ [mitochondrion] + 2 pyruvate [mitochondrion] => 2-acetyllactic acid [mitochondrion] + carbon dioxide [mitochondrion]. acetolactate synthase (EC 2.2.1.6), encoded by YALI0C09636g and YALI0C00253g. PMID 8972574. Reaction included due to orthology and bidirectional BLAST with S. cerevisiae gene, added by getModelFromHomology, manual curated grRules
- 154.897 prot_Q6C296 [cytoplasm] + 3'-dephospho-CoA [mitochondrion] + ATP [mitochondrion] => ADP [mitochondrion] + coenzyme A [mitochondrion] + H+ [mitochondrion]. dephospho-CoA kinase (EC 2.7.1.24), encoded by YALI0F09625g. Reaction included due to orthology and bidirectional BLAST with S. cerevisiae gene, added by getModelFromHomology
- 0.122218 prot_Q6C6I2 + 0.649617 prot_Q6C6T5 + ATP + H+ + L-2-aminoadipate + NADPH => AMP + diphosphate + L-allysine + NADP(+) in the cytoplasm. L-aminoadipate-semialdehyde dehydrogenase (NADPH) (EC 1.2.1.31, 1.2.1.95, 2.7.8.7), encoded by YALI0E06457g and YALI0E09306g. PMID 3928261. Reaction included due to orthology with S. cerevisiae gene, added by getModelFromHomology
- pantetheine + 6.87579 prot_Q6C7T7 + ATP => ADP + H+ + pantetheine 4'-phosphate in the cytoplasm. ATP:pantothenate 4'-phosphotransferase (EC 2.7.1.33), encoded by YALI0D25476g. Reaction curated by previous model reconstruction (iNL895, iYL619_PCP, etc.)
- N-pantothenoylcysteine + 6.87579 prot_Q6C7T7 + ATP => N-[(R)-4-phosphonopantothenoyl]-L-cysteine + ADP + H+ in the cytoplasm. ATP:pantothenate 4'-phosphotransferase (EC 2.7.1.33), encoded by YALI0D25476g. Reaction curated by previous model reconstruction (iNL895, iYL619_PCP, etc.)

Genes: YALI0C00253g, YALI0C09636g, YALI0F20900g, YALI0F19910g, YALI0D01265g, YALI0B18898g, YALI0D03135g, YALI0F09625g, YALI0C23408g, YALI0E06457g, YALI0E09306g, YALI0D19426g, YALI0D25476g, YALI0B06006g, YALI0C06996g, YALI0E06413g, YALI0C06281g